Rectum.out.p_ctg.gfa.seq.fa.len.circular.fa.121 (ParkinsonLab/ChickenGIT_modeling): (5Z)-dodecenoate biosynthesis I
Organism: an organism or community that the file does not name
45 reactions and 6 genes.

reaction | equation | compartment | EC | gene rule | PMID
Dodecanoyl-[acyl-carrier protein]:malonyl-CoA C-acyltransferase(decarboxylating, oxoacyl- and enoyl-reducing) | H+ + NADH + (2E)-Dodecenoyl-[acp] -> NAD + Dodecanoyl-ACP | cytosol | 2.3.1.85, 2.3.1.86 | Rectum_out_p_ctg_gfa_seq_fa_len_circular_1126705_1125194 or Rectum_out_p_ctg_gfa_seq_fa_len_circular_1461831_1463360 or Rectum_out_p_ctg_gfa_seq_fa_len_circular_242248_243012 or Rectum_out_p_ctg_gfa_seq_fa_len_circular_613918_613181 | -
dodecanoyl-[acyl-carrier-protein]:malonyl-[acyl-carrier-protein] C-acyltransferase (decarboxylating) | H+ + Dodecanoyl-ACP + Malonyl-acyl-carrierprotein- -> CO2 + 3-oxotetradecanoyl-acp + ACP | cytosol | 2.3.1.179, 2.3.1.41 | Rectum_out_p_ctg_gfa_seq_fa_len_circular_1126705_1125194 or Rectum_out_p_ctg_gfa_seq_fa_len_circular_1461831_1463360 or Rectum_out_p_ctg_gfa_seq_fa_len_circular_612642_611416 or Rectum_out_p_ctg_gfa_seq_fa_len_circular_613918_613181 or Rectum_out_p_ctg_gfa_seq_fa_len_circular_615888_614971 | -
(3R)-3-Hydroxybutanoyl-[acyl-carrier-protein] hydro-lyase | (R)-3-Hydroxybutanoyl-[acyl-carrier protein] -> H2O + But-2-enoyl-[acyl-carrier protein] | cytosol | 4.2.1.59, 4.2.1.58, 4.2.1.60, 4.2.1.61 | - | -
Butyryl-[acyl-carrier protein]:malonyl-CoA C-acyltransferase(decarboxylating, oxoacyl- and enoyl-reducing) | H+ + NADH + But-2-enoyl-[acyl-carrier protein] -> NAD + Butyryl-ACP | cytosol | 2.3.1.85, 2.3.1.86 | Rectum_out_p_ctg_gfa_seq_fa_len_circular_1126705_1125194 or Rectum_out_p_ctg_gfa_seq_fa_len_circular_1461831_1463360 or Rectum_out_p_ctg_gfa_seq_fa_len_circular_242248_243012 or Rectum_out_p_ctg_gfa_seq_fa_len_circular_613918_613181 | -
butyryl-[acyl-carrier protein]:malonyl-[acyl-carrier-protein] C-acyltransferase (decarboxylating) | H+ + Butyryl-ACP + Malonyl-acyl-carrierprotein- -> CO2 + 3-Oxohexanoyl-[acp] + ACP | cytosol | 2.3.1.179, 2.3.1.41 | Rectum_out_p_ctg_gfa_seq_fa_len_circular_1126705_1125194 or Rectum_out_p_ctg_gfa_seq_fa_len_circular_1461831_1463360 or Rectum_out_p_ctg_gfa_seq_fa_len_circular_612642_611416 or Rectum_out_p_ctg_gfa_seq_fa_len_circular_613918_613181 or Rectum_out_p_ctg_gfa_seq_fa_len_circular_615888_614971 | -
3-hydroxyacyl-[acyl-carrier-protein] dehydratase (n-C4:0) | (R)-3-Hydroxyacyl-[acyl-carrier protein] <-> H2O + But-2-enoyl-[acyl-carrier protein] | cytosol | 4.2.1.59, 4.2.1.58, 4.2.1.60, 4.2.1.61 | - | -
(3R)-3-Hydroxybutanoyl-[acyl-carrier-protein] hydro-lyase | D-3-Hydroxyhexanoyl-[acp] <-> H2O + (2E)-Hexenoyl-[acp] | cytosol | 2.3.1.85, 2.3.1.86 | Rectum_out_p_ctg_gfa_seq_fa_len_circular_1126705_1125194 or Rectum_out_p_ctg_gfa_seq_fa_len_circular_1461831_1463360 or Rectum_out_p_ctg_gfa_seq_fa_len_circular_613918_613181 | -
Hexanoyl-[acyl-carrier protein]:malonyl-CoA C-acyltransferase(decarboxylating, oxoacyl- and enoyl-reducing) | H+ + NADH + (2E)-Hexenoyl-[acp] -> NAD + Hexanoyl-ACP | cytosol | 2.3.1.85, 2.3.1.86 | Rectum_out_p_ctg_gfa_seq_fa_len_circular_1126705_1125194 or Rectum_out_p_ctg_gfa_seq_fa_len_circular_1461831_1463360 or Rectum_out_p_ctg_gfa_seq_fa_len_circular_242248_243012 or Rectum_out_p_ctg_gfa_seq_fa_len_circular_613918_613181 | -
hexanoyl-[acyl-carrier protein]:malonyl-[acyl-carrier-protein] C-acyltransferase (decarboxylating) | H+ + Hexanoyl-ACP + Malonyl-acyl-carrierprotein- -> CO2 + 3-oxooctanoyl-acp + ACP | cytosol | 2.3.1.179, 2.3.1.41 | Rectum_out_p_ctg_gfa_seq_fa_len_circular_1126705_1125194 or Rectum_out_p_ctg_gfa_seq_fa_len_circular_1461831_1463360 or Rectum_out_p_ctg_gfa_seq_fa_len_circular_612642_611416 or Rectum_out_p_ctg_gfa_seq_fa_len_circular_613918_613181 or Rectum_out_p_ctg_gfa_seq_fa_len_circular_615888_614971 | -
(3R)-3-Hydroxypalmitoyl-[acyl-carrier-protein] hydro-lyase | R-3-hydroxypalmitoyl-acyl-carrierprotein- <-> H2O + (2E)-Hexadecenoyl-[acp] | cytosol | 2.3.1.85, 2.3.1.86 | Rectum_out_p_ctg_gfa_seq_fa_len_circular_1126705_1125194 or Rectum_out_p_ctg_gfa_seq_fa_len_circular_1461831_1463360 or Rectum_out_p_ctg_gfa_seq_fa_len_circular_613918_613181 | -
Hexadecanoyl-[acyl-carrier protein]:malonyl-CoA C-acyltransferase(decarboxylating, oxoacyl- and enoyl-reducing) | H+ + NADH + (2E)-Hexadecenoyl-[acp] -> NAD + hexadecanoyl-acp | cytosol | 2.3.1.85, 2.3.1.86 | Rectum_out_p_ctg_gfa_seq_fa_len_circular_1126705_1125194 or Rectum_out_p_ctg_gfa_seq_fa_len_circular_1461831_1463360 or Rectum_out_p_ctg_gfa_seq_fa_len_circular_242248_243012 or Rectum_out_p_ctg_gfa_seq_fa_len_circular_613918_613181 | -
trans hexadecenoyl-[acp] reductase | H+ + NADH + (2E)-Hexadecenoyl-[acp] -> NAD + Palmitoyl-ACP | cytosol | 1.3.1.9 | Rectum_out_p_ctg_gfa_seq_fa_len_circular_242248_243012 | -
3-oxoacyl-[acyl-carrier-protein] synthase (n-C18:0) | H+ + Malonyl-acyl-carrierprotein- + Palmitoyl-ACP -> CO2 + ACP + 3-Oxooctadecanoyl-[acyl-carrier protein] | cytosol | 2.3.1.179, 2.3.1.41 | Rectum_out_p_ctg_gfa_seq_fa_len_circular_612642_611416 | -
(3R)-3-Hydroxybutanoyl-[acyl-carrier-protein] hydro-lyase | (R)-3-Hydroxydecanoyl-[acyl-carrier protein] <-> H2O + (2E)-Decenoyl-[acp] | cytosol | 2.3.1.85, 2.3.1.86 | Rectum_out_p_ctg_gfa_seq_fa_len_circular_1126705_1125194 or Rectum_out_p_ctg_gfa_seq_fa_len_circular_1461831_1463360 or Rectum_out_p_ctg_gfa_seq_fa_len_circular_613918_613181 | -
Decanoyl-[acyl-carrier protein]:malonyl-CoA C-acyltransferase(decarboxylating, oxoacyl- and enoyl-reducing) | H+ + NADH + (2E)-Decenoyl-[acp] -> NAD + Decanoyl-ACP | cytosol | 2.3.1.85, 2.3.1.86 | Rectum_out_p_ctg_gfa_seq_fa_len_circular_1126705_1125194 or Rectum_out_p_ctg_gfa_seq_fa_len_circular_1461831_1463360 or Rectum_out_p_ctg_gfa_seq_fa_len_circular_242248_243012 or Rectum_out_p_ctg_gfa_seq_fa_len_circular_613918_613181 | -
Decanoyl-[acyl-carrier protein]:malonyl-[acyl-carrier-protein] C-acyltransferase (decarboxylating) | H+ + Decanoyl-ACP + Malonyl-acyl-carrierprotein- -> CO2 + 3-oxododecanoyl-acp + ACP | cytosol | 2.3.1.179, 2.3.1.41 | Rectum_out_p_ctg_gfa_seq_fa_len_circular_1126705_1125194 or Rectum_out_p_ctg_gfa_seq_fa_len_circular_1461831_1463360 or Rectum_out_p_ctg_gfa_seq_fa_len_circular_612642_611416 or Rectum_out_p_ctg_gfa_seq_fa_len_circular_613918_613181 or Rectum_out_p_ctg_gfa_seq_fa_len_circular_615888_614971 | -
(3R)-3-Hydroxybutanoyl-[acyl-carrier-protein] hydro-lyase | (R)-3-Hydroxyoctanoyl-[acyl-carrier protein] -> H2O + (2E)-Octenoyl-[acp] | cytosol | 2.3.1.85, 2.3.1.86 | Rectum_out_p_ctg_gfa_seq_fa_len_circular_1126705_1125194 or Rectum_out_p_ctg_gfa_seq_fa_len_circular_1461831_1463360 or Rectum_out_p_ctg_gfa_seq_fa_len_circular_613918_613181 | -
Octanoyl-[acyl-carrier protein]:malonyl-CoA C-acyltransferase(decarboxylating, oxoacyl- and enoyl-reducing) | H+ + NADH + (2E)-Octenoyl-[acp] -> NAD + Octanoyl-ACP | cytosol | 2.3.1.85, 2.3.1.86 | Rectum_out_p_ctg_gfa_seq_fa_len_circular_1126705_1125194 or Rectum_out_p_ctg_gfa_seq_fa_len_circular_1461831_1463360 or Rectum_out_p_ctg_gfa_seq_fa_len_circular_242248_243012 or Rectum_out_p_ctg_gfa_seq_fa_len_circular_613918_613181 | -
Octanoyl-[acyl-carrier protein]:malonyl-[acyl-carrier-protein] C-acyltransferase (decarboxylating) | H+ + Octanoyl-ACP + Malonyl-acyl-carrierprotein- -> CO2 + 3-oxodecanoyl-acp + ACP | cytosol | 2.3.1.179, 2.3.1.41 | Rectum_out_p_ctg_gfa_seq_fa_len_circular_1126705_1125194 or Rectum_out_p_ctg_gfa_seq_fa_len_circular_1461831_1463360 or Rectum_out_p_ctg_gfa_seq_fa_len_circular_612642_611416 or Rectum_out_p_ctg_gfa_seq_fa_len_circular_613918_613181 or Rectum_out_p_ctg_gfa_seq_fa_len_circular_615888_614971 | -
(3R)-3-Hydroxypalmitoyl-[acyl-carrier-protein] hydro-lyase | HMA <-> H2O + (2E)-Tetradecenoyl-[acp] | cytosol | 2.3.1.85, 2.3.1.86 | Rectum_out_p_ctg_gfa_seq_fa_len_circular_1126705_1125194 or Rectum_out_p_ctg_gfa_seq_fa_len_circular_1461831_1463360 or Rectum_out_p_ctg_gfa_seq_fa_len_circular_613918_613181 | -
Tetradecanoyl-[acyl-carrier protein]:malonyl-CoA C-acyltransferase(decarboxylating, oxoacyl- and enoyl-reducing) | H+ + NADH + (2E)-Tetradecenoyl-[acp] -> NAD + Myristoyl-ACP | cytosol | 2.3.1.85, 2.3.1.86 | Rectum_out_p_ctg_gfa_seq_fa_len_circular_1126705_1125194 or Rectum_out_p_ctg_gfa_seq_fa_len_circular_1461831_1463360 or Rectum_out_p_ctg_gfa_seq_fa_len_circular_242248_243012 or Rectum_out_p_ctg_gfa_seq_fa_len_circular_613918_613181 | -
Tetradecanoyl-[acyl-carrier protein]:malonyl-[acyl-carrier-protein] C-acyltransferase (decarboxylating) | H+ + Myristoyl-ACP + Malonyl-acyl-carrierprotein- -> CO2 + 3-oxohexadecanoyl-acp + ACP | cytosol | 2.3.1.179, 2.3.1.41 | Rectum_out_p_ctg_gfa_seq_fa_len_circular_1126705_1125194 or Rectum_out_p_ctg_gfa_seq_fa_len_circular_1461831_1463360 or Rectum_out_p_ctg_gfa_seq_fa_len_circular_612642_611416 or Rectum_out_p_ctg_gfa_seq_fa_len_circular_613918_613181 or Rectum_out_p_ctg_gfa_seq_fa_len_circular_615888_614971 | -
acyl-[acyl-carrier-protein]:NAD+ oxidoreductase | H+ + NADH + trans-2,3-Dehydroacyl-[acyl-carrier protein] -> NAD + Acyl-[acyl-carrier protein] | cytosol | 1.3.1.9 | Rectum_out_p_ctg_gfa_seq_fa_len_circular_242248_243012 | -
(3R)-3-Hydroxypalmitoyl-[acyl-carrier protein] hydro-lyase | R-3-hydroxypalmitoyl-acyl-carrierprotein- <-> H2O + 2-Hexadecenoyl-[acyl-carrier protein] | cytosol | 4.2.1.59, 4.2.1.58, 4.2.1.60, 4.2.1.61 | - | -
rxn07579 | H+ + NADH + (2E)-Octadecenoyl-[acp] -> NAD + Stearoyl-[acyl-carrier protein] | cytosol | 1.3.1.9 | Rectum_out_p_ctg_gfa_seq_fa_len_circular_242248_243012 | -
3-hydroxyacyl-[acyl-carrier-protein] dehydratase (n-C12:1) | (R)-3-hydroxy-cis-dodec-5-enoyl-[acyl-carrier protein] -> H2O + trans-3-cis-5-dodecenoyl-[acyl-carrier protein] | cytosol | 4.2.1.59, 4.2.1.58, 4.2.1.60, 4.2.1.61 | - | -
enoyl-[acyl-carrier-protein] reductase (NADH) (n-C12:1) | H+ + NADH + trans-3-cis-5-dodecenoyl-[acyl-carrier protein] <-> NAD + cis-dodec-5-enoyl-[acyl-carrier protein] | cytosol | 1.3.1.9 | Rectum_out_p_ctg_gfa_seq_fa_len_circular_242248_243012 | -
3-oxoacyl-[acyl-carrier-protein] synthase (n-C14:1) | H+ + Malonyl-acyl-carrierprotein- + cis-dodec-5-enoyl-[acyl-carrier protein] -> CO2 + ACP + 3-oxo-cis-myristol-7-eoyl-[acyl-carrier protein] | cytosol | 2.3.1.179, 2.3.1.41 | Rectum_out_p_ctg_gfa_seq_fa_len_circular_612642_611416 | -
3-hydroxyacyl-[acyl-carrier-protein] dehydratase (n-C14:1) | (R)-3-hydroxy-cis-myristol-7-eoyl-[acyl-carrier protein] -> H2O + trans-3-cis-7-myristoleoyl-[acyl-carrier protein] | cytosol | 4.2.1.59, 4.2.1.58, 4.2.1.60, 4.2.1.61 | - | -
enoyl-[acyl-carrier-protein] reductase (NADH) (n-C14:1) | H+ + NADH + trans-3-cis-7-myristoleoyl-[acyl-carrier protein] <-> NAD + Tetradecenoyl-ACP | cytosol | 1.3.1.9 | Rectum_out_p_ctg_gfa_seq_fa_len_circular_242248_243012 | -
3-oxoacyl-[acyl-carrier-protein] synthase (n-C16:1) | H+ + Malonyl-acyl-carrierprotein- + Tetradecenoyl-ACP -> CO2 + ACP + 3-oxo-cis-palm-9-eoyl-[acyl-carrier protein] | cytosol | 2.3.1.179, 2.3.1.41 | Rectum_out_p_ctg_gfa_seq_fa_len_circular_612642_611416 | -
3-hydroxyacyl-[acyl-carrier-protein] dehydratase (n-C16:1) | (R)-3-hydroxy-cis-palm-9-eoyl-[acyl-carrier protein] -> H2O + trans-3-cis-9-palmitoleoyl-[acyl-carrier protein] | cytosol | 4.2.1.59, 4.2.1.58, 4.2.1.60, 4.2.1.61 | - | -
enoyl-[acyl-carrier-protein] reductase (NADH) (n-C16:1) | H+ + NADH + trans-3-cis-9-palmitoleoyl-[acyl-carrier protein] <-> NAD + Hexadecenoyl-ACP | cytosol | 1.3.1.9 | Rectum_out_p_ctg_gfa_seq_fa_len_circular_242248_243012 | -
3-oxoacyl-[acyl-carrier-protein] synthase (n-C18:1) | H+ + Malonyl-acyl-carrierprotein- + Hexadecenoyl-ACP -> CO2 + ACP + 3-oxo-cis-vacc-11-enoyl-[acyl-carrier protein] | cytosol | 2.3.1.179, 2.3.1.41 | Rectum_out_p_ctg_gfa_seq_fa_len_circular_612642_611416 | -
3-hydroxyacyl-[acyl-carrier-protein] dehydratase (n-C18:0) | R-3-Hydroxyoctadecanoyl-acyl-carrierprotein- -> H2O + trans-octadec-2-enoyl-[acyl-carrier protein] | cytosol | 4.2.1.59, 4.2.1.58, 4.2.1.60, 4.2.1.61 | - | -
3-hydroxyacyl-[acyl-carrier-protein] dehydratase (n-C18:1) | (R)-3-hydroxy-cis-vacc-11-enoyl-[acyl-carrier protein] -> H2O + trans-3-cis-11-vacceoyl-[acyl-carrier protein] | cytosol | 4.2.1.59, 4.2.1.58, 4.2.1.60, 4.2.1.61 | - | -
enoyl-[acyl-carrier-protein] reductase (NADH) (n-C18:1) | H+ + NADH + trans-3-cis-11-vacceoyl-[acyl-carrier protein] <-> NAD + Octadecenoyl-ACP | cytosol | 1.3.1.9 | Rectum_out_p_ctg_gfa_seq_fa_len_circular_242248_243012 | -
3-oxoacyl-[acyl-carrier-protein] synthase (n-C12:1) | H+ + Malonyl-acyl-carrierprotein- + cis-dec-3-enoyl-[acyl-carrier protein] -> CO2 + ACP + 3-oxo-cis-dodec-5-enoyl-[acyl-carrier protein] | cytosol | 2.3.1.179, 2.3.1.41 | Rectum_out_p_ctg_gfa_seq_fa_len_circular_612642_611416 | -
b-ketoacyl synthetase (Iso-C14:0) | 12 H+ + 8 NADPH + 4 Malonyl-acyl-carrierprotein- + Iso-C6:0 ACP -> 4 H2O + 4 CO2 + 8 NADP + 4 ACP + Iso-C14:0 ACP | cytosol | 2.3.1.179, 2.3.1.41 | Rectum_out_p_ctg_gfa_seq_fa_len_circular_612642_611416 | -
b-ketoacyl synthetase (Iso-C15:0) | 12 H+ + 8 NADPH + 4 Malonyl-acyl-carrierprotein- + Iso-C7:0 ACP -> 4 H2O + 4 CO2 + 8 NADP + 4 ACP + iso-C15:0 ACP | cytosol | 2.3.1.179, 2.3.1.41 | Rectum_out_p_ctg_gfa_seq_fa_len_circular_612642_611416 | -
b-ketoacyl synthetase (C15:0) | 15 H+ + 10 NADPH + 5 Malonyl-acyl-carrierprotein- + Fatty Acid (n-C5:0 ACP) -> 5 H2O + 5 CO2 + 10 NADP + 5 ACP + pentadecanoyl-ACP (n-C15:0ACP) | cytosol | 2.3.1.179, 2.3.1.41 | Rectum_out_p_ctg_gfa_seq_fa_len_circular_612642_611416 | -
b-ketoacyl synthetase (Iso-C16:0) | 15 H+ + 10 NADPH + 5 Malonyl-acyl-carrierprotein- + Iso-C6:0 ACP -> 5 H2O + 5 CO2 + 10 NADP + 5 ACP + Iso-C16:0 ACP | cytosol | 2.3.1.179, 2.3.1.41 | Rectum_out_p_ctg_gfa_seq_fa_len_circular_612642_611416 | -
b-ketoacyl synthetase (C17:0) | 18 H+ + 12 NADPH + 6 Malonyl-acyl-carrierprotein- + Fatty Acid (n-C5:0 ACP) -> 6 H2O + 6 CO2 + 12 NADP + 6 ACP + heptadecanoyl-ACP (n-C17:0ACP) | cytosol | 2.3.1.179, 2.3.1.41 | Rectum_out_p_ctg_gfa_seq_fa_len_circular_612642_611416 | -
MALONYL-ACPDECARBOX-RXN | H+ + Malonyl-acyl-carrierprotein- -> CO2 + Acetyl-ACP | cytosol | 2.3.1.179, 2.3.1.41 | Rectum_out_p_ctg_gfa_seq_fa_len_circular_612642_611416 | -
Acyl-[acyl-carrier-protein]:malonyl-[acyl-carrier-protein] C-acyltransferase (decarboxylating) | H+ + Malonyl-acyl-carrierprotein- + Acetyl-ACP -> CO2 + Acetoacetyl-ACP + ACP | cytosol | 2.3.1.179, 2.3.1.41 | Rectum_out_p_ctg_gfa_seq_fa_len_circular_1126705_1125194 or Rectum_out_p_ctg_gfa_seq_fa_len_circular_1461831_1463360 or Rectum_out_p_ctg_gfa_seq_fa_len_circular_612642_611416 or Rectum_out_p_ctg_gfa_seq_fa_len_circular_613918_613181 or Rectum_out_p_ctg_gfa_seq_fa_len_circular_615888_614971 | -

Genes: Rectum_out_p_ctg_gfa_seq_fa_len_circular_1126705_1125194, Rectum_out_p_ctg_gfa_seq_fa_len_circular_1461831_1463360, Rectum_out_p_ctg_gfa_seq_fa_len_circular_242248_243012, Rectum_out_p_ctg_gfa_seq_fa_len_circular_613918_613181, Rectum_out_p_ctg_gfa_seq_fa_len_circular_612642_611416, Rectum_out_p_ctg_gfa_seq_fa_len_circular_615888_614971